KBase model GCF_001941825.1: Lipopolysaccharide biosynthesis
Organism: Massilia putida
18 reactions and 14 genes.
The model file names no subsystems; reactions are grouped by the subsystem or pathway that their identifiers have in BiGG, VMH, KEGG or MetaCyc, so a group may be only a fragment of its pathway.

reaction | equation | compartment | EC | gene rule | PMID
phosphoenolpyruvate:D-arabinose-5-phosphate C-(1-carboxyvinyl)transferase (phosphate-hydrolysing, 2-carboxy-2-oxoethyl-forming) | H2O + Phosphoenolpyruvate + D-Arabinose5-phosphate => Phosphate + 3-Deoxy-D-manno-octulosonate8-phosphate | cytosol | 2.5.1.55, 4.1.2.16 | BVG12_RS13065 | -
3-Deoxy-D-manno-octulosonate-8-phosphate 8-phosphohydrolase | H2O + 3-Deoxy-D-manno-octulosonate8-phosphate => Phosphate + KDO | cytosol | 3.1.3.45 | BVG12_RS22270 | -
CTP:3-deoxy-D-manno-octulosonate cytidylyltransferase | CTP + KDO => PPi + H+ + CMP-KDO | cytosol | 2.7.7.38 | BVG12_RS28105 | -
CMP-3-deoxy-D-manno-oct-2-ulosonate:(KDO)-lipid IVA 3-deoxy-D-manno-oct-2-ulosonate transferase | CMP-KDO + KDO-lipid IV(A) <=> CMP + H+ + kdo2-lipid iva | cytosol | 2.4.99.13 | BVG12_RS15990 | -
Endotoxin Synthesis (lauroyl transferase) | kdo2-lipid iva + Dodecanoyl-ACP => Lauroyl-KDO2-lipid IV(A) + ACP | cytosol | 2.3.1.-, 2.3.1.241 | BVG12_RS21245 and BVG12_RS21250 | -
Endotoxin Synthesis (myristoyl transferase) | Lauroyl-KDO2-lipid IV(A) + Myristoyl-ACP => kdo2-lipid a + ACP | cytosol | 2.3.1.- | - | -
CMP-3-deoxy-D-manno-oct-2-ulosonate:lipid IVA 3-deoxy-D-manno-oct-2-ulosonate transferase | CMP-KDO + Lipid IV(A) <=> CMP + H+ + KDO-lipid IV(A) | cytosol | 2.4.99.12 | BVG12_RS15990 | -
(R)-3-Hydroxytetradecanoly-[acyl-carrier-protein]:UDP-N-acetyl-glucosamine 3-O-(3-hydroxytetradecanoyl)transferase | UDP-N-acetylglucosamine + H+ + HMA => UDP-3-O-(beta-hydroxymyristoyl)-N-acetylglucosamine + ACP | cytosol | 2.3.1.129 | BVG12_RS07765 | -
UDP-3-O-[(3R)-3-hydroxymyristoyl]-N-acetylglucosamine amidohydrolase | H2O + UDP-3-O-(beta-hydroxymyristoyl)-N-acetylglucosamine <=> Acetate + UDP-3-O-(beta-hydroxymyristoyl)-D-glucosamine | cytosol | 3.5.1.108 | BVG12_RS25020 | -
(3R)-3-hydroxymyristoyl-[acyl-carrier protein]:UDP-3-O-[(3R)-3-hydroxymyristoyl]-alpha-D-glucosamine N-acetyltransferase | UDP-3-O-(beta-hydroxymyristoyl)-D-glucosamine + HMA => UDP-2,3-bis(3-hydroxytetradecanoyl)glucosamine + ACP | cytosol | 2.3.1.191 | BVG12_RS23855 and BVG12_RS07775 | -
UDP-2,3-bis(3-hydroxytetradecanoyl)glucosamine:2,3-bis-(3-hydroxytetradecanoyl)-alpha-D-glucosaminyl-1-phosphate 2,3-bis(3-hydroxytetradecanoyl)-glucosaminyltransferase | UDP-2,3-bis(3-hydroxytetradecanoyl)glucosamine + Lipid X <=> UDP + Lipid A disaccharide | cytosol | 2.4.1.182 | BVG12_RS07760 | -
ATP:2,3,2',3'-tetrakis(3-hydroxytetradecanoyl)-D-glucosaminyl-beta-D-1,6-glucosaminyl-alpha-phosphate 4-O'-phosphotransferase | ATP + Lipid A disaccharide <=> ADP + H+ + Lipid IV(A) | cytosol | 2.7.1.130 | BVG12_RS28095 | -
UDP-2,3-bis[(3R)-3-hydroxymyristoyl]-alpha-D-glucosamine 2,3-bis[(3R)-3-hydroxymyristoyl]-beta-D-glucosaminyl 1-phosphate phosphohydrolase | H2O + UDP-2,3-bis(3-hydroxytetradecanoyl)glucosamine => 2 H+ + UMP + Lipid X | cytosol | 3.6.1.54 | BVG12_RS30345 | -
D-glycero-beta-D-manno-heptose-7-phosphate aldose-ketose-isomerase | Sedoheptulose7-phosphate => D-Glycero-D-manno-heptose7-phosphate | cytosol | 5.3.1.28 | - | -
ATP:D-glycero-beta-D-manno-heptose 7-phosphate 1-phosphotransferase | ATP + D-Glycero-D-manno-heptose7-phosphate => ADP + H+ + D-Glycero-D-manno-heptose1-7-bisphosphate | cytosol | 2.7.1.167 | - | -
D-glycero-beta-D-manno-heptose 1,7-bisphosphate 7-phosphohydrolase | H2O + D-Glycero-D-manno-heptose1-7-bisphosphate => Phosphate + D-Glycero-D-manno-heptose1-phosphate | cytosol | 3.1.3.82 | BVG12_RS12165 | -
ATP:D-glycero-beta-D-manno-heptose 1-phosphate adenylyltransferase | ATP + D-Glycero-D-manno-heptose1-phosphate => PPi + ADP-D-glycero-D-manno-heptose | cytosol | 2.7.7.70 | - | -
ADP-D-glycero-D-manno-heptose 6-epimerase | ADP-D-glycero-D-manno-heptose => ADP-L-glycero-D-manno-heptose | cytosol | 5.1.3.20 | - | -